A KEGG organism pathway
Organism: Enterobacter sp. SGAir0187 (Prokaryotes > Bacteria > Enterobacteria > Enterobacter)
The steps and any description are KEGG's general ones. This genome's genes are matched to them by orthology.

Reactions:
* Cyclohexane-1-carboxylate => trans-4-Hydroxycyclohexanecarboxylate. Cyclohexane-1-carboxylate + 2 Reduced ferredoxin + Oxygen + 2 H+ <=> trans-4-Hydroxycyclohexanecarboxylate + 2 Oxidized ferredoxin + H2O (R13327, EC 1.14.15.40). Catalysed by ferredoxin, 2Fe-2S: fdx (CWR52_18385).
* 2-Hydroxymuconate <=> gamma-Oxalocrotonate (R03966, EC 5.3.2.6). Catalysed by 4-oxalocrotonate tautomerase: pptA (CWR52_00415).
* 3-Oxoadipyl-CoA => Succinyl-CoA + Acetyl-CoA. Succinyl-CoA + Acetyl-CoA <=> CoA + 3-Oxoadipyl-CoA (R00829, EC 2.3.1.16). Catalysed by acetyl-CoA acyltransferase: fadA (CWR52_13685), fadI (CWR52_19285).
* 3-Hydroxypimeloyl-CoA => 3-Oxopimeloyl-CoA. 3-Hydroxypimeloyl-CoA + NAD+ <=> 3-Oxopimeloyl-CoA + NADH + H+ (R05305, EC 1.1.1.35). Catalysed by 3-hydroxyacyl-CoA dehydrogenase / enoyl-CoA hydratase / 3-hydroxybutyryl-CoA epimerase: fadJ (CWR52_19290); 3-hydroxyacyl-CoA dehydrogenase / enoyl-CoA hydratase / 3-hydroxybutyryl-CoA epimerase / enoyl-CoA isomerase: fadB (CWR52_13690).
* 3-Oxopimeloyl-CoA => Glutaryl-CoA. 3-Oxopimeloyl-CoA + CoA <=> Glutaryl-CoA + Acetyl-CoA (R05586, EC 2.3.1.16). Catalysed by acetyl-CoA acyltransferase: fadA, fadI.
* Crotonoyl-CoA => (S)-3-Hydroxybutanoyl-CoA. (S)-3-Hydroxybutanoyl-CoA <=> Crotonoyl-CoA + H2O (R03026, EC 4.2.1.17). Catalysed by enoyl-CoA hydratase: CWR52_01825; 3-hydroxyacyl-CoA dehydrogenase / enoyl-CoA hydratase / 3-hydroxybutyryl-CoA epimerase: fadJ; 3-hydroxyacyl-CoA dehydrogenase / enoyl-CoA hydratase / 3-hydroxybutyryl-CoA epimerase / enoyl-CoA isomerase: fadB.
* (S)-3-Hydroxybutanoyl-CoA => Acetoacetyl-CoA. (S)-3-Hydroxybutanoyl-CoA + NADP+ <=> Acetoacetyl-CoA + NADPH + H+ (R01976, EC 1.1.1.157). Catalysed by 3-hydroxybutyryl-CoA dehydrogenase: paaC (CWR52_01815).
* Acetoacetyl-CoA => Acetyl-CoA. 2 Acetyl-CoA <=> CoA + Acetoacetyl-CoA (R00238, EC 2.3.1.16, 2.3.1.9). Catalysed by acetyl-CoA C-acetyltransferase: CWR52_02960, CWR52_16855; acetyl-CoA acyltransferase: fadA, fadI.

The pathway described above: Benzoate degradation - Enterobacter sp. SGAir0187
KEGG pathway lni00362
Class: Metabolism > Xenobiotics biodegradation and metabolism
